Glycine and Serine Metabolism in Bacillus subtilis subsp. subtilis str. 168
Subsystem of PheH2_transposed_filled_constrained (YahyaFarooqi/AntiGEM), a genome-scale metabolic model of Bacillus subtilis subsp. subtilis str. 168. It holds 7 reactions and 8 genes.
The model file names no subsystems; reactions are grouped by the subsystem or pathway that their identifiers have in BiGG, VMH, KEGG or MetaCyc, so a group may be only a fragment of its pathway.

1. L-threonine dehydrogenase (THRD), EC 1.1.1.103
   Nicotinamide adenine dinucleotide + L-Threonine => L-2-Amino-3-oxobutanoate + H+ + Nicotinamide adenine dinucleotide - reduced  (cytosol)
   Genes: tdh [BSU16990]

2. Glycine C-acetyltransferase (GLYAT), EC 2.3.1.29, 2.3.1.37
   L-2-Amino-3-oxobutanoate + Coenzyme A => Acetyl-CoA + Glycine  (cytosol)
   Genes: kbl [BSU17000]

3. Phosphoglycerate dehydrogenase (PGCD), EC 1.1.1.95
   3-Phospho-D-glycerate + Nicotinamide adenine dinucleotide => 3-Phosphohydroxypyruvate + H+ + Nicotinamide adenine dinucleotide - reduced  (cytosol)
   Genes: serA [BSU23070]

4. Phosphoserine transaminase (PSERT), EC 2.6.1.52
   3-Phosphohydroxypyruvate + L-Glutamate => 2-Oxoglutarate + O-Phospho-L-serine  (cytosol)
   Genes: serC [BSU10020]

5. Phosphoserine phosphatase (L-serine) (PSP_L), EC 3.1.3.3
   H2O + O-Phospho-L-serine => Phosphate + L-Serine  (cytosol)
   Genes: rsbX [BSU04740]

6. Glycine hydroxymethyltransferase, reversible (GHMT2r), EC 2.1.2.1
   L-Serine + 5,6,7,8-Tetrahydrofolate => Glycine + H2O + 5,10-Methylenetetrahydrofolate  (cytosol)
   Genes: glyA [BSU36900]

7. L-serine deaminase (SERD_L), EC 4.3.1.15, 4.3.1.19, 4.3.1.17
   L-Serine => Ammonium + Pyruvate  (cytosol)
   Genes: sdaAB [BSU15850] and sdaAA [BSU15860]